Streptomycin biosynthesis in Gardnerella vaginalis
Subsystem of 2702.446 (emmamglass/bacterialvaginosis_interactions), a genome-scale metabolic model of Gardnerella vaginalis. It holds 3 reactions and 3 genes.
The model file names no subsystems; reactions are grouped by the subsystem or pathway that their identifiers have in BiGG, VMH, KEGG or MetaCyc, so a group may be only a fragment of its pathway.
Identifiers like gva:HMPREF0424_1276 are KEGG genes, often of other species, which seem to stand in for this genome's matching genes.

- 6-O-phosphonato-alpha-D-glucopyranose → Inositol 3-phosphate in the cytosol. 1D-myo-inositol-3-phosphate lyase (isomerizing) (EC 5.5.1.4), encoded by gva:HMPREF0424_1276.
- H2O + Inositol 3-phosphate → Phosphate + L-Inositol in the cytosol. Myo-Inositol-1(Or 4)-Monophosphatase (EC 3.1.3.25), encoded by gva:HMPREF0424_0896.
- dTDPglucose → dTDP-4-oxo-6-deoxy-D-glucose + H2O in the cytosol. Dtdp-Glucose 4,6-Dehydratase (EC 4.2.1.46), encoded by gva:HMPREF0424_1177.